1211813.139 (emmamglass/ProbioticsAndWomensHealth): Pyrimidine metabolism
Organism: Alistipes ihumii AP11
56 reactions and 38 genes.
The model file names no subsystems; reactions are grouped by the subsystem or pathway that their identifiers have in BiGG, VMH, KEGG or MetaCyc, so a group may be only a fragment of its pathway.
Gene identifiers with a prefix, such as ald:GFH31_00710, appear to be sequence matches in KEGG and can belong to other species.

1. CTP synthase, EC 6.3.4.2
   UTP + H2O + ATP + L-Glutamine -> ADP + Phosphate + L-Glutamate + CTP + 2 H+  (cytosol)
   Genes: ald:GFH31_00710

2. Utp:Ammonia Ligase (Adp-Forming), EC 6.3.4.2
   ATP + NH3 + UTP -> ADP + Phosphate + CTP + 2 H+  (cytosol)
   Genes: ald:GFH31_00710

3. dCTP nucleotidohydrolase, EC 3.6.1.12, 3.6.1.65, 3.6.1.9
   dCTP + H2O -> PPi + 2 H+ + dCMP  (cytosol)
   Genes: msx:AU14_02600

4. Cytidylate Kinase, EC 2.7.4.14, 2.7.4.25
   ATP + H+ + dCMP <-> ADP + dCDP  (cytosol)
   Genes: ald:GFH31_12530

5. dCDP nucleotidohydrolase, EC 3.6.1.12, 3.6.1.6
   dCDP + H2O -> dCMP + Phosphate + 2 H+  (cytosol)
   Genes: msx:AU14_02600

6. ATP:deoxycitidine 5'-phosphotransferase, EC 2.7.1.145, 2.7.1.74
   ATP + Deoxycytidine <-> ADP + H+ + dCMP  (cytosol)
   Genes: ald:GFH31_07645

7. 5'-Nucleotidase (Dcmp), EC 3.1.3.-, 3.1.3.5
   H2O + dCMP -> Phosphate + Deoxycytidine  (cytosol)
   Genes: bse:Bsel_0991 or ald:GFH31_05985 or spik:EXU85_05385

8. Deoxycytidine aminohydrolase, EC 3.5.4.14, 3.5.4.5
   Deoxycytidine + H2O + H+ <-> Deoxyuridine + NH3  (cytosol)
   Genes: ald:GFH31_11585

9. deoxyuridine:orthophosphate 2-deoxy-D-ribosyltransferase, EC 2.4.2.1, 2.4.2.23, 2.4.2.3
   Phosphate + Deoxyuridine <-> Uracil + deoxyribose-1-phosphate  (cytosol)
   Genes: ald:GFH31_10880 or ald:GFH31_07835

10. Uridine:Phosphate Alpha-D-Ribosyltransferase, EC 2.4.2.2, 2.4.2.3
   Phosphate + Uridine <-> Uracil + Ribose 1-phosphate  (cytosol)
   Genes: ald:GFH31_10880

11. UMP diphosphorylase, EC 2.4.2.9
   Uracil + PRPP -> PPi + H+ + UMP  (cytosol)
   Genes: sale:EPH95_04835 or ald:GFH31_08585

12. Ump Kinase, EC 2.7.4.14, 2.7.4.22, 2.7.4.4
   ATP + H+ + UMP <-> ADP + UDP  (cytosol)
   Genes: ald:GFH31_12530 or ald:GFH31_09070

13. Rxnqt-4150, EC 3.1.3.5
   H2O + UMP -> Phosphate + Uridine  (cytosol)
   Genes: bse:Bsel_0991 or ald:GFH31_05985 or spik:EXU85_05385

14. Cytidine Deaminase, EC 3.5.4.5
   Cytidine + H2O + H+ <-> Uridine + NH3  (cytosol)
   Genes: ald:GFH31_11585

15. ITP:uridine 5'-phosphotransferase, EC 2.7.1.48
   ITP + Uridine <-> IDP + H+ + UMP  (cytosol)
   Genes: ald:GFH31_09570

16. ITP:cytidine 5'-phosphotransferase, EC 2.7.1.48
   ITP + Cytidine <-> CMP + H+ + IDP  (cytosol)
   Genes: ald:GFH31_09570

17. dUTP:uridine 5'-phosphotransferase, EC 2.7.1.48
   dUTP + Uridine <-> H+ + UMP + dUDP  (cytosol)
   Genes: ald:GFH31_09570

18. dGTP:uridine 5'-phosphotransferase, EC 2.7.1.48
   dGTP + Uridine <-> H+ + UMP + dGDP  (cytosol)
   Genes: ald:GFH31_09570

19. GTP:uridine 5'-phosphotransferase, EC 2.7.1.48
   GTP + Uridine <-> GDP + H+ + UMP  (cytosol)
   Genes: ald:GFH31_09570

20. UTP:uridine 5'-phosphotransferase, EC 2.7.1.48
   UTP + Uridine <-> UDP + H+ + UMP  (cytosol)
   Genes: ald:GFH31_09570

21. dCTP:uridine 5'-phosphotransferase, EC 2.7.1.48
   Uridine + dCTP <-> H+ + UMP + dCDP  (cytosol)
   Genes: ald:GFH31_09570

22. dTTP:uridine 5'-phosphotransferase, EC 2.7.1.48
   Uridine + TTP <-> H+ + UMP + dTDP  (cytosol)
   Genes: ald:GFH31_09570

23. ATP:uridine 5'-phosphotransferase, EC 2.7.1.48
   ATP + Uridine <-> ADP + H+ + UMP  (cytosol)
   Genes: ald:GFH31_09570

24. dATP:uridine 5'-phosphotransferase, EC 2.7.1.48
   dATP + Uridine <-> H+ + UMP + dADP  (cytosol)
   Genes: ald:GFH31_09570

25. dATP:cytidine 5'-phosphotransferase, EC 2.7.1.48
   dATP + Cytidine <-> CMP + H+ + dADP  (cytosol)
   Genes: ald:GFH31_09570

26. Thymidylate Kinase, EC 2.7.4.12, 2.7.4.13, 2.7.4.9
   dTMP + ATP + H+ <-> dTDP + ADP  (cytosol)
   Genes: ald:GFH31_07555

27. dTTP:cytidine 5'-phosphotransferase, EC 2.7.1.48
   TTP + Cytidine <-> CMP + H+ + dTDP  (cytosol)
   Genes: ald:GFH31_09570

28. 2'-Deoxycytidine diphosphate:oxidized-thioredoxin 2'-oxidoreductase, EC 1.17.4.1
   CDP + trdrd <-> H2O + dCDP + trdox  (cytosol)
   Genes: erm:EYR00_05710 or ald:GFH31_07725

29. dCTP:cytidine 5'-phosphotransferase, EC 2.7.1.48
   dCTP + Cytidine <-> CMP + H+ + dCDP  (cytosol)
   Genes: ald:GFH31_09570

30. Thioredoxin Reductase (Nadph), EC 1.6.4.5, 1.8.1.9
   trdox + NADPH + H+ <-> trdrd + NADP  (cytosol)
   Genes: daf:Desaf_2502 or mhad:B586_16720 or ald:GFH31_08785 or req:REQ_25220

31. 2'-Deoxyuridine 5'-diphosphate:oxidized-thioredoxin, EC 1.17.4.1
   UDP + trdrd <-> H2O + dUDP + trdox  (cytosol)
   Genes: erm:EYR00_05710 or ald:GFH31_07725

32. ATP:dUMP phosphotransferase, EC 2.7.4.4, 2.7.4.9
   dUMP + ATP + H+ <-> dUDP + ADP  (cytosol)
   Genes: ald:GFH31_07555

33. dUTP:cytidine 5'-phosphotransferase, EC 2.7.1.48
   dUTP + Cytidine <-> CMP + H+ + dUDP  (cytosol)
   Genes: ald:GFH31_09570

34. dGTP:cytidine 5'-phosphotransferase, EC 2.7.1.48
   dGTP + Cytidine <-> CMP + H+ + dGDP  (cytosol)
   Genes: ald:GFH31_09570

35. Dcmp Aminohydrolase, EC 3.5.4.12
   H2O + H+ + dCMP <-> NH3 + dUMP  (cytosol)
   Genes: ald:GFH31_08325

36. 5'-Nucleotidase (Dump), EC 3.1.3.5
   H2O + dUMP -> Phosphate + Deoxyuridine  (cytosol)
   Genes: bse:Bsel_0991 or ald:GFH31_05985 or spik:EXU85_05385

37. 5,10-Methylenetetrahydrofolate:dUMP C-methyltransferase, EC 2.1.1.45
   5-10-Methylenetetrahydrofolate + dUMP -> dTMP + Dihydrofolate  (cytosol)
   Genes: ald:GFH31_07285

38. 5'-nucleotidase (dTMP), EC 3.1.3.35, 3.1.3.5
   H2O + dTMP -> Thymidine + Phosphate  (cytosol)
   Genes: bse:Bsel_0991 or ald:GFH31_05985 or spik:EXU85_05385

39. Cytidylate Kinase, EC 2.7.4.14, 2.7.4.25
   ATP + CMP + H+ <-> CDP + ADP  (cytosol)
   Genes: ald:GFH31_12530

40. 3-Hydroxypropionate:Nadp+ Oxidoreductase, EC 1.1.1.-, 1.1.1.298
   Hydracrylic acid + NADP <-> 3-Oxopropanoate + NADPH + H+  (cytosol)
   Genes: aok:A3BBH6_09350

41. 2',3'-Cyclic UMP 3'-nucleotidohydrolase, EC 3.1.4.16
   2',3'-Cyclic UMP + H2O <-> 3'-UMP + H+  (cytosol)
   Genes: bse:Bsel_0991

42. 3'-nucleotidase (3'-UMP), EC 3.1.3.6
   H2O + 3'-UMP -> Phosphate + Uridine  (cytosol)
   Genes: bse:Bsel_0991

43. Cytidine-5'-Monophosphate Phosphohydrolase, EC 3.1.3.5, 3.1.3.91
   H2O + CMP -> Phosphate + Cytidine  (cytosol)
   Genes: bse:Bsel_0991 or ald:GFH31_05985 or spik:EXU85_05385

44. UTP:cytidine 5'-phosphotransferase, EC 2.7.1.48
   UTP + Cytidine <-> UDP + CMP + H+  (cytosol)
   Genes: ald:GFH31_09570

45. ATP:cytidine 5'-phosphotransferase, EC 2.7.1.-, 2.7.1.213, 2.7.1.48
   ATP + Cytidine <-> ADP + CMP + H+  (cytosol)
   Genes: ald:GFH31_09570

46. GTP:cytidine 5'-phosphotransferase, EC 2.7.1.-, 2.7.1.48
   GTP + Cytidine <-> GDP + CMP + H+  (cytosol)
   Genes: ald:GFH31_09570

47. 2',3'-Cyclic CMP 3'-nucleotidohydrolase, EC 3.1.4.16
   2',3'-Cyclic CMP + H2O <-> 3'-CMP + H+  (cytosol)
   Genes: bse:Bsel_0991

48. 3'-nucleotidase (3'-cMP), EC 3.1.3.6
   H2O + 3'-CMP -> Phosphate + Cytidine  (cytosol)
   Genes: bse:Bsel_0991

49. CARBPSYN-RXN, EC 6.3.5.5
   H2O + 2 ATP + L-Glutamine + H2CO3 -> 2 ADP + Phosphate + L-Glutamate + 2 H+ + Carbamoylphosphate  (cytosol)
   Genes: haxi:HAALTHF_04080n or ald:GFH31_10350 or ald:GFH31_10345

50. ASPCARBTRANS-RXN, EC 2.1.3.2
   Carbamoylphosphate + L-Aspartate -> N-Carbamoyl-L-aspartate + Phosphate + H+  (cytosol)
   Genes: ald:GFH31_01915 or ald:GFH31_01920

51. Dihydroorotase, EC 3.5.2.3
   H+ + N-Carbamoyl-L-aspartate <-> H2O + S-Dihydroorotate  (cytosol)
   Genes: ald:GFH31_10995

52. Dihydroorotate Dehydrogenase (Ambiguous), EC 1.3.3.1, 1.3.98.1
   S-Dihydroorotate + O2 -> H2O2 + Orotate  (cytosol)
   Genes: lbu:LBUL_1421 or rbc:BN938_0026

53. (S)-dihydroorotate:quinone oxidoreductase, EC 1.3.5.2
   Chinone + S-Dihydroorotate <-> Quinol + Orotate  (cytosol)
   Genes: ald:GFH31_04020

54. OPRT, EC 2.4.2.10
   Orotidylic acid + PPi + H+ <-> PRPP + Orotate  (cytosol)
   Genes: ald:GFH31_08985

55. Dutp Pyrophosphatase, EC 3.6.1.19, 3.6.1.23
   H2O + dUTP -> PPi + 2 H+ + dUMP  (cytosol)
   Genes: ald:GFH31_08550 or acou:A5CBH24_23980 or ada:A5CPEGH6_12210

56. ODCase, EC 4.1.1.23
   H+ + Orotidylic acid -> CO2 + UMP  (cytosol)
   Genes: ald:GFH31_00375